# Cardiolipin Biosynthesis CL(18:2(9Z,12Z)/18:1(9Z)/22:5(7Z,10Z,13Z,16Z,19Z)/22:5(4Z,7Z,10Z,13Z,16Z)) (SMP0029386, PW030263)

Organism: Homo sapiens
Category: Metabolic

## Summary
Cardiolipin (CL) is an important component of the inner mitochondrial membrane where it constitutes about 20% of the total lipid composition. It is essential for the optimal function of numerous enzymes that are involved in mitochondrial energy metabolism. (Wikipedia) Cardiolipin biosynthesis occurs mainly in the mitochondria, but there also exists an alternative synthesis route for CDP-diacylglycerol that takes place in the endoplasmic reticulum. This second route may supplement this pathway. All membrane-localized enzymes are coloured dark green in the image. First, dihydroxyacetone phosphate (or glycerone phosphate) from glycolysis is used by the cytosolic enzyme glycerol-3-phosphate dehydrogenase [NAD(+)] to synthesize sn-glycerol 3-phosphate. Second, the mitochondrial outer membrane enzyme glycerol-3-phosphate acyltransferase esterifies an acyl-group to the sn-1 position of sn-glycerol 3-phosphate to form 1-acyl-sn-glycerol 3-phosphate (lysophosphatidic acid or LPA). Third, the enzyme 1-acyl-sn-glycerol-3-phosphate acyltransferase converts LPA into phosphatidic acid (PA or 1,2-diacyl-sn-glycerol 3-phosphate) by esterifying an acyl-group to the sn-2 position of the glycerol backbone. PA is then transferred to the inner mitochondrial membrane to continue cardiolipin synthesis. Fourth, magnesium-dependent phosphatidate cytidylyltransferase catalyzes the conversion of PA into CDP-diacylglycerol. Fifth, CDP-diacylglycerol--glycerol-3-phosphate 3-phosphatidyltransferase synthesizes phosphatidylglycerophosphate (PGP). Sixth, phosphatidylglycerophosphatase and protein-tyrosine phosphatase dephosphorylates PGP to form phosphatidylglycerol (PG). Last, cardiolipin synthase catalyzes the synthesis of cardiolipin by transferring a phosphatidyl group from a second CDP-diacylglycerol to PG. It requires a divalent metal cation cofactor.

## Proteins
Phosphatidate cytidylyltransferase 2 (CDS2, O95674); Cardiolipin synthase (CRLS1, Q9UJA2); CDP-diacylglycerol--glycerol-3-phosphate 3-phosphatidyltransferase, mitochondrial (PGS1, Q32NB8); Glycerol-3-phosphate acyltransferase 1, mitochondrial (GPAM, Q9HCL2); Glycerol-3-phosphate dehydrogenase [NAD(+)], cytoplasmic (GPD1, P21695); Phosphatidylglycerophosphatase and protein-tyrosine phosphatase 1 (PTPMT1, Q8WUK0); 1-acyl-sn-glycerol-3-phosphate acyltransferase epsilon (AGPAT5, Q9NUQ2)

## Metabolites
CDP-DG(18:2(9Z,12Z)/18:1(9Z)); CDP-DG(22:5(7Z,10Z,13Z,16Z,19Z)/22:5(4Z,7Z,10Z,13Z,16Z)); CL(18:2(9Z,12Z)/18:1(9Z)/22:5(7Z,10Z,13Z,16Z,19Z)/22:5(4Z,7Z,10Z,13Z,16Z)); Coenzyme A; Cytidine monophosphate; Cytidine triphosphate; Dihydroxyacetone phosphate; Glycerol 3-phosphate; Hydrogen Ion; LPA(18:2(9Z,12Z)/0:0); Linoleoyl-CoA; NAD; NADH; Oleoyl-CoA; PA(18:2(9Z,12Z)/18:1(9Z)); PG(18:2(9Z,12Z)/18:1(9Z)); PGP(18:2(9Z,12Z)/18:1(9Z)); Phosphate; Pyrophosphate; Water

## Reactions
1. NADH + Dihydroxyacetone phosphate + Hydrogen Ion => NAD + Glycerol 3-phosphate; enzyme: Glycerol-3-phosphate dehydrogenase [NAD(+)], cytoplasmic (GPD1)
2. Linoleoyl-CoA + Glycerol 3-phosphate => Coenzyme A + LPA(18:2(9Z,12Z)/0:0); enzyme: Glycerol-3-phosphate acyltransferase 1, mitochondrial (GPAM)
3. Oleoyl-CoA + LPA(18:2(9Z,12Z)/0:0) => Coenzyme A + PA(18:2(9Z,12Z)/18:1(9Z)); enzyme: 1-acyl-sn-glycerol-3-phosphate acyltransferase epsilon (AGPAT5)
4. Cytidine triphosphate + PA(18:2(9Z,12Z)/18:1(9Z)) => CDP-DG(18:2(9Z,12Z)/18:1(9Z)) + Pyrophosphate; enzyme: Phosphatidate cytidylyltransferase 2 (CDS2); EC 2.7.7.41
5. CDP-DG(18:2(9Z,12Z)/18:1(9Z)) + Glycerol 3-phosphate => Cytidine monophosphate + PGP(18:2(9Z,12Z)/18:1(9Z)); enzyme: CDP-diacylglycerol--glycerol-3-phosphate 3-phosphatidyltransferase, mitochondrial (PGS1); EC 2.7.8.5
6. Water + PGP(18:2(9Z,12Z)/18:1(9Z)) => PG(18:2(9Z,12Z)/18:1(9Z)) + Phosphate; enzyme: Phosphatidylglycerophosphatase and protein-tyrosine phosphatase 1 (PTPMT1)
7. PG(18:2(9Z,12Z)/18:1(9Z)) + CDP-DG(22:5(7Z,10Z,13Z,16Z,19Z)/22:5(4Z,7Z,10Z,13Z,16Z)) => Cytidine monophosphate + CL(18:2(9Z,12Z)/18:1(9Z)/22:5(7Z,10Z,13Z,16Z,19Z)/22:5(4Z,7Z,10Z,13Z,16Z)); enzyme: Cardiolipin synthase (CRLS1)

## Linked pathways
Glycolysis via Dihydroxyacetone phosphate

## References
PMID 16678169, PMID 21173190, PMID 22409430, PMID 18238778, PMID 16460752, PMID 24549054, PMID 7772607, PMID 14702039, PMID 17974005